EMBL GEMs Brevibacterium ravenspurgense 5401308 CCUG 53855: Cysteine Metabolism
Organism: Brevibacterium ravenspurgense 5401308 CCUG 53855
11 reactions and 9 genes.
The model file names no subsystems; reactions are grouped by the subsystem or pathway that their identifiers have in BiGG, VMH, KEGG or MetaCyc, so a group may be only a fragment of its pathway.

1. Alanyl aminopeptidase (cys-gly) (AMPTASECG), EC 3.4.13.18
   Cys-Gly + H2O => L-Cysteine + Glycine  (cytosol)
   Genes: WP_019174953.1 or WP_019175411.1

2. Cysteine synthase  Thiosulfate (AHSERL4), EC 2.5.1.47, 2.5.1.49, 4.2.99.8
   O-Acetyl-L-serine + Reduced thioredoxin + Thiosulfate <=> Acetate + L-Cysteine + H+ + Sulfite + Oxidized thioredoxin  (cytosol)
   Genes: WP_019174738.1

3. Cysteine Desulfhydrase (CYSDS), EC 4.4.1.8
   L-Cysteine + H2O => Hydrogen sulfide + Ammonium + Pyruvate  (cytosol)
   Genes: WP_019174164.1

4. Cysteine synthase (CYSS), EC 2.5.1.65
   O-Acetyl-L-serine + Hydrogen sulfide => Acetate + L-Cysteine + H+  (cytosol)
   Genes: WP_019174738.1

5. Cysteine synthase (CYSS_2), EC 2.5.1.47, 2.5.1.65
   O-Acetyl-L-serine + Hydrogen sulfide => Acetate + L-Cysteine  (cytosol)
   Genes: WP_019174738.1

6. Sulfate adenyltransferase (SADT2), EC 2.7.7.4
   ATP + GTP + H2O + Sulfate => Adenosine 5'-phosphosulfate + GDP + Phosphate + Diphosphate  (cytosol)
   Genes: WP_019174634.1

7. Adenylyl-sulfate kinase (ADSK), EC 2.7.1.25
   Adenosine 5'-phosphosulfate + ATP => ADP + H+ + 3'-Phosphoadenylyl sulfate  (cytosol)
   Genes: WP_019175489.1

8. Phosphoadenylyl-sulfate reductase (thioredoxin) (PAPSR), EC 1.8.4.8
   3'-Phosphoadenylyl sulfate + Reduced thioredoxin => 2 H+ + Adenosine 3',5'-bisphosphate + Sulfite + Oxidized thioredoxin  (cytosol)
   Genes: WP_019174225.1 or WP_019175865.1

9. 3',5'-bisphosphate nucleotidase (BPNT), EC 3.1.3.7
   H2O + Adenosine 3',5'-bisphosphate => AMP + Phosphate  (cytosol)

10. Serine O-acetyltransferase (SERAT), EC 2.3.1.30
   Acetyl-CoA + L-Serine <=> O-Acetyl-L-serine + CoA  (cytosol)
   Genes: WP_019174739.1

11. O-acetyl-L-serine sulfhydrylase (SLCYSS), EC 2.5.1.47
   O-Acetyl-L-serine + Thiosulfate => Acetate + S-Sulfo-L-cysteine  (cytosol)
   Genes: WP_019174738.1